176279.9 (emmamglass/PATHGENN): D-Alanine metabolism
Organism: Staphylococcus epidermidis RP62A
4 reactions and 7 genes.
The model file names no subsystems; reactions are grouped by the subsystem or pathway that their identifiers have in BiGG, VMH, KEGG or MetaCyc, so a group may be only a fragment of its pathway.
The model names genes by KEGG entries, such as btc:CT43_CH2023. These are probably homologs, not this organism's own genes.

- L-Alanine <=> D-Alanine in the cytosol. ALAR (EC 5.1.1.1), encoded by btc:CT43_CH2023 or ser:SERP1683 or ser:SERP0969.
- D-Alanine + (Ribitol phosphate)n + ATP <=> O-D-Alanyl-poly(ribitol phosphate) + PPi + AMP + H+ in the cytosol. D-Alanine:poly(ribitol phosphate) ligase (AMP-forming) (EC 6.1.1.13), encoded by ser:SERP0518 or ser:SERP0520.
- 2-Oxoglutarate + D-Alanine <=> Pyruvate + D-Glutamate in the cytosol. D-Alanine Aminotransferase (EC 2.6.1.21), encoded by ser:SERP1309.
- ATP + 2 D-Alanine => ADP + Phosphate + H+ + Ala-Ala in the cytosol. ALAALAr (EC 6.3.2.4), encoded by ser:SERP1690.

Genes: ser:SERP0518, ser:SERP0520, ser:SERP1309, ser:SERP1690, btc:CT43_CH2023, ser:SERP1683, ser:SERP0969